CMP-3-deoxy-D-manno-octulosonate biosynthesis in Roseicyclus elongatus
Subsystem of Roseibacterium-elongatum (paromita98/RECONSTRUCTION-OF-GENOME-SCALE-METABOLIC-MODEL), a genome-scale metabolic model of Roseicyclus elongatus. It holds 4 reactions and 1 gene.

- D-Arabinose5-phosphate <=> D-Ribulose5-phosphate in the cytosol. D-arabinose-5-phosphate aldose-ketose-isomerase (EC 5.3.1.13), no gene assigned.
- H2O + Phosphoenolpyruvate + D-Arabinose5-phosphate => Phosphate + 3-Deoxy-D-manno-octulosonate8-phosphate in the cytosol. phosphoenolpyruvate:D-arabinose-5-phosphate C-(1-carboxyvinyl)transferase (phosphate-hydrolysing, 2-carboxy-2-oxoethyl-forming) (EC 2.5.1.55, 4.1.2.16), encoded by NZ_CP004372_1_495145_495945.
- H2O + 3-Deoxy-D-manno-octulosonate8-phosphate => Phosphate + KDO in the cytosol. 3-Deoxy-D-manno-octulosonate-8-phosphate 8-phosphohydrolase (EC 3.1.3.45), no gene assigned.
- CTP + KDO => PPi + H+ + CMP-KDO in the cytosol. CTP:3-deoxy-D-manno-octulosonate cytidylyltransferase (EC 2.7.7.38), no gene assigned.